Galactose metabolism in Bacillus subtilis subsp. subtilis str. 168
Subsystem of Mergem of Model Exported from COBRA Toolbox translated to bigg (mergem v1.1.0) (felipeg210303/Bacillus_GEMs_Paper), a genome-scale metabolic model of Bacillus subtilis subsp. subtilis str. 168. It holds 8 reactions and 9 genes.
The model file names no subsystems; reactions are grouped by the subsystem or pathway that their identifiers have in BiGG, VMH, KEGG or MetaCyc, so a group may be only a fragment of its pathway.

1. Alpha-galactosidase (EC 3.2.1.22)
   H2O|Water|HO-|OH-|h2o + Raffinose|Melitose|Melitriose|Gossypose|6G-alpha-D-galactosylsucrose <=> D-Galactose|D-galactose|GALC + Sucrose|Cane sugar|Saccharose|1-alpha-D-Glucopyranosyl-2-beta-D-fructofuranoside|sucrose|SUCR  (unknown or cytosol or extracellular)
   Genes: melA

2. Galactokinase (EC 2.7.1.6)
   ATP|Adenosine 5'-triphosphate|atp + D-Galactose|D-galactose|GALC => ADP|Adenosine 5'-diphosphate|adp + alpha-D-Galactose 1-phosphate|alpha-D-Galactopyranose 1-phosphate|alpha-D-Galactose1-phosphate|alpha-D-galactose-1-phosphate|alpha-D-galactose 1-phosphate  (unknown or cytosol or extracellular)
   Genes: galK

3. Beta-galactosidase (EC 3.2.1.23)
   H2O|Water|HO-|OH-|h2o + Lactose|1-beta-D-Galactopyranosyl-4-alpha-D-glucopyranose|Milk sugar|alpha-Lactose|Anhydrous lactose|lactose|LACT <=> D-Glucose|Grape sugar|alpha-D-Glucose|Dextrose|alpha-D-glucose|D-glucose|Glucose|glucose + D-Galactose|D-galactose|GALC  (unknown or cytosol or extracellular)
   Genes: ganA or rhgZ

4. Alpha-galactosidase (EC 3.2.1.22)
   D-Gal alpha 1->6D-Gal alpha 1->6D-Glucose|D-Gal-alpha1->6D-Gal-alpha1->6D-Glucose|Manninotriose + H2O|Water|HO-|OH-|h2o <=> D-Galactose|D-galactose|GALC + Melibiose|6-O-(alpha-D-Galactopyranosyl)-D-glucopyranose|D-Gal-alpha1->6D-Glucose|D-Gal-alpha-1->6D-Glucose  (unknown or cytosol or extracellular)
   Genes: melA

5. D-galactose1-epimerase;
   D-Galactose|D-galactose|GALC <=> alpha-D-Galactose  (unknown or cytosol or extracellular)
   Genes: galM

6. Sucrose-6-phosphate hydrolase (EC 3.2.1.26)
   H2O|Water|HO-|OH-|h2o + Raffinose|Melitose|Melitriose|Gossypose|6G-alpha-D-galactosylsucrose <=> D-Fructose|Levulose|Fruit sugar|D-arabino-Hexulose|beta-D-Fructose|beta-Fruit sugar|beta-D-arabino-Hexulose|beta-Levulose|Fructose|arabino-Hexulose|D-fructose|fructose + Melibiose|6-O-(alpha-D-Galactopyranosyl)-D-glucopyranose|D-Gal-alpha1->6D-Glucose|D-Gal-alpha-1->6D-Glucose  (unknown or cytosol or extracellular)
   Genes: sacA

7. Galactangalactohydrolase
   H2O|Water|HO-|OH-|h2o => D-Galactose|D-galactose|GALC + Galactan  (unknown or cytosol or extracellular)
   Genes: rhgZ or ganA

8. Stachyosefructohydrolase
   H2O|Water|HO-|OH-|h2o + Stachyose => D-Gal alpha 1->6D-Gal alpha 1->6D-Glucose|D-Gal-alpha1->6D-Gal-alpha1->6D-Glucose|Manninotriose + D-Fructose|Levulose|Fruit sugar|D-arabino-Hexulose|beta-D-Fructose|beta-Fruit sugar|beta-D-arabino-Hexulose|beta-Levulose|Fructose|arabino-Hexulose|D-fructose|fructose  (unknown or cytosol or extracellular)
   Genes: ycdG or mdxL or yugT or sacA

Genes: galK, melA, rhgZ, ganA, sacA, ycdG, mdxL, yugT, galM